# Cobalamin transport and metabolism - Corynebacterium diphtheriae HC01
KEGG pathway cdt04980
Organism: Corynebacterium diphtheriae HC01 (Prokaryotes > Bacteria > Actinomycetota > Corynebacterium)
The steps and any description are KEGG's general ones. This genome's genes are matched to them by orthology.
Class: Organismal Systems > Digestive system

Interactions and regulation (reference wiring, genes placed by orthology)
* Key: -> activation, -| inhibition, => induced expression, =| repressed expression, --- binding, -+- dissociation, ..> indirect effect, -/- lost interaction, ... state change.
* CDHC01_1798 [MMAB] -> Cob(II)alamin (binding/association)
* Cobamide coenzyme -> sbm/CDHC01_1202 [MUT]
* Cobamide coenzyme --- CDHC01_1200 [MMAA]
* CDHC01_1200 [MMAA] --- sbm/CDHC01_1202 [MUT]

Genes
* CDHC01_1798: hypothetical protein [K00798; EC 2.5.1.17]
* CDHC01_1200: arginine/ornithine transport system ATPase [K07588; EC 3.6.5.-]
* sbm (CDHC01_1201): methylmalonyl-CoA mutase [K01847; EC 5.4.99.2]
* CDHC01_1202: putative methylmalonyl-CoA mutase small subunit [K01847; EC 5.4.99.2]
* metH (CDHC01_1188): 5-methyltetrahydrofolate-homocysteinemethyltransferase [K00548; EC 2.1.1.13]
